# De Novo Triacylglycerol Biosynthesis TG(a-21:0/19:0/18:0) (SMP0038104, PW039008)

Organism: Homo sapiens
Category: Metabolic

## Summary
A triglyceride (TG, triacylglycerol, TAG, or triacylglyceride) is an ester derived from glycerol and three fatty acids. Triglycerides are the main constituents of body fat in humans and other animals, as well as vegetable fat. They are also present in the blood to enable the bidirectional transference of adipose fat and blood glucose from the liver, and are a major component of human skin oils. (Wikipedia) De novo biosynthesis of triglycerides is also known as the phosphatidic acid pathway, and it is mainly associated with the liver and adipose tissue. All membrane-localized enzymes are coloured dark green in the image. First, dihydroxyacetone phosphate (or glycerone phosphate) from glycolysis is used by the cytosolic enzyme glycerol-3-phosphate dehydrogenase [NAD(+)] to synthesize sn-glycerol 3-phosphate. Second, the mitochondrial outer membrane enzyme glycerol-3-phosphate acyltransferase esterifies an acyl-group to the sn-1 position of sn-glycerol 3-phosphate to form 1-acyl-sn-glycerol 3-phosphate (lysophosphatidic acid or LPA). The next three steps are localized to the endoplasmic reticulum membrane. The enzyme 1-acyl-sn-glycerol-3-phosphate acyltransferase converts LPA into phosphatidic acid (1,2-diacyl-sn-glycerol 3-phosphate) by esterifying an acyl-group to the sn-2 position of the glycerol backbone. Next, magnesium-dependent phosphatidate phosphatase catalyzes the conversion of phosphatidic acid into diacylglycerol. Last, the enzyme diacylglycerol O-acyltransferase synthesizes triacylglycerol from diacylglycerol and a fatty acyl-CoA.

## Proteins
Glycerol-3-phosphate acyltransferase 1, mitochondrial (GPAM, Q9HCL2); Glycerol-3-phosphate dehydrogenase [NAD(+)], cytoplasmic (GPD1, P21695); 1-acyl-sn-glycerol-3-phosphate acyltransferase alpha (AGPAT1, Q99943); Diacylglycerol O-acyltransferase 1 (DGAT1, O75907); Phosphatidate phosphatase LPIN1 (LPIN1, Q14693)

## Metabolites
Anteisoheneicosanoyl-CoA; Coenzyme A; DG(a-21:0/19:0/0:0); Dihydroxyacetone phosphate; Glycerol 3-phosphate; Hydrogen Ion; LPA(a-21:0/0:0); NAD; NADH; Nonadecanoyl-CoA; PA(a-21:0/19:0); Phosphate; Stearoyl-CoA; TG(a-21:0/19:0/18:0); Water

## Steps
1. NADH + Dihydroxyacetone phosphate + Hydrogen Ion => NAD + Glycerol 3-phosphate; catalyst: Glycerol-3-phosphate dehydrogenase [NAD(+)], cytoplasmic (GPD1)
2. Anteisoheneicosanoyl-CoA + Glycerol 3-phosphate => Coenzyme A + LPA(a-21:0/0:0); catalyst: Glycerol-3-phosphate acyltransferase 1, mitochondrial (GPAM)
3. Nonadecanoyl-CoA + LPA(a-21:0/0:0) => Coenzyme A + PA(a-21:0/19:0); catalyst: 1-acyl-sn-glycerol-3-phosphate acyltransferase alpha (AGPAT1)
4. Water + PA(a-21:0/19:0) => DG(a-21:0/19:0/0:0) + Phosphate; catalyst: Phosphatidate phosphatase LPIN1 (LPIN1)
5. Stearoyl-CoA + DG(a-21:0/19:0/0:0) => Coenzyme A + TG(a-21:0/19:0/18:0); catalyst: Diacylglycerol O-acyltransferase 1 (DGAT1)

## Linked pathways
Glycolysis via Dihydroxyacetone phosphate

## References
PMID 18238778, PMID 21873652, PMID 16214399, PMID 8944226, PMID 24549054, PMID 7772607, PMID 14702039, PMID 17974005